2-oxoglutarate decarboxylation to succinyl-CoA in Linum usitatissimum
Subsystem of Linum_usitatissimum_SEED_model (dengxiao01/model_contorl), a genome-scale metabolic model of Linum usitatissimum. It holds 3 reactions and 11 genes.
The model file names no subsystems; reactions are grouped by the subsystem or pathway that their identifiers have in BiGG, VMH, KEGG or MetaCyc, so a group may be only a fragment of its pathway.

1. alpha ketoglutarate dehydrogenase m0, EC 1.2.4.2
   CO2 + Oxo-glutarate-dehydro-suc-DH-lipoyl → 2-Oxoglutarate + 2 H+ + Oxo-glutarate-dehydrogenase-lipoyl  (mitochondria_0)
   Genes: Lus10029462 or Lus10005962 or Lus10015205 or Lus10029463

2. RXN-7716, EC 1.8.1.4
   NAD + Oxo-glutarate-dehydrogenase-DH-lipoyl ⇌ NADH + H+ + Oxo-glutarate-dehydrogenase-lipoyl  (mitochondria_0)
   Genes: Lus10017102 or Lus10032649 or Lus10043103 or Lus10037825

3. dihydrolipoyllysine residue succinyltransferase m0, EC 2.3.1.61
   CoA + Oxo-glutarate-dehydro-suc-DH-lipoyl → H+ + Succinyl-CoA + Oxo-glutarate-dehydrogenase-DH-lipoyl  (mitochondria_0)
   Genes: Lus10043117 or Lus10043116 or Lus10032632